One subsystem of Lactobacillus reuteri strain An166 (Tjmoutinho/Lactobacillus), a genome-scale metabolic model of Limosilactobacillus reuteri: 3 reactions and 2 genes.
The model file names no subsystems; reactions are grouped by the subsystem or pathway that their identifiers have in BiGG, VMH, KEGG or MetaCyc, so a group may be only a fragment of its pathway.

1. (S)-3-Hydroxybutanoyl-CoA:NADP+ oxidoreductase, EC 1.1.1.157
   NADP + (S)-3-Hydroxybutyryl-CoA <-> NADPH + H+ + Acetoacetyl-CoA  (cytosol)
   Genes: 1598_._313_._peg_._1942 or 1598_._313_._peg_._1942

2. rxn11610, EC 3.7.1.-
   H2O + 4-Carboxy-2-hydroxymuconate semialdehyde <-> Formate + H+ + 4-Methylene-2-oxoglutarate  (cytosol)
   Genes: 1598_._313_._peg_._152

3. rxn03873, EC 3.7.1.-, 3.7.1.21
   2 H2O + 6-Ketoxycyclohex-1-ene-1-carboxyl-CoA <-> H+ + 3-Hydroxypimelyl-CoA  (cytosol)
   Genes: 1598_._313_._peg_._152

Genes: 1598_._313_._peg_._1942, 1598_._313_._peg_._152

Subsystem: Benzoate degradation